Pathway: Carbon fixation in photosynthetic organisms - Bifidobacterium animalis subsp. lactis ATCC 27673
KEGG pathway banl00710
Organism: Bifidobacterium animalis subsp. lactis ATCC 27673 (Prokaryotes > Bacteria > Actinomycetota > Bifidobacterium)
Projected from a reference pathway through KEGG orthologs, so not all of it need apply to this organism.
Class: Metabolism > Energy metabolism

Reductive pentose phosphate cycle (Calvin cycle) (module M00165, partly present)
(1) CO2 + D-Ribulose 1,5-bisphosphate => 3-Phospho-D-glycerate. Reaction R00024. No gene is listed for this step.
(2) 3-Phospho-D-glycerate => 3-Phospho-D-glyceroyl phosphate. ATP + 3-Phospho-D-glycerate <=> ADP + 3-Phospho-D-glyceroyl phosphate (R01512, EC 2.7.2.3). Catalysed by phosphoglycerate kinase: pgk (BLAC_04330).
(3) 3-Phospho-D-glyceroyl phosphate => D-Glyceraldehyde 3-phosphate. D-Glyceraldehyde 3-phosphate + Orthophosphate + NAD+ <=> 3-Phospho-D-glyceroyl phosphate + NADH + H+ (R01061, EC 1.2.1.12). Catalysed by glyceraldehyde 3-phosphate dehydrogenase (phosphorylating): BLAC_05920.
(4) D-Glyceraldehyde 3-phosphate <=> Glycerone phosphate (R01015, EC 5.3.1.1). Catalysed by triosephosphate isomerase (TIM): tpiA (BLAC_04325).
(5) D-Glyceraldehyde 3-phosphate + Glycerone phosphate => D-Fructose 1,6-bisphosphate. D-Fructose 1,6-bisphosphate <=> Glycerone phosphate + D-Glyceraldehyde 3-phosphate (R01068, EC 4.1.2.13). Catalysed by fructose-bisphosphate aldolase, class II: BLAC_00630.
(6) D-Fructose 1,6-bisphosphate => D-Fructose 6-phosphate. Reaction R00762. No gene is listed for this step.
(7) D-Fructose 6-phosphate + D-Glyceraldehyde 3-phosphate <=> D-Erythrose 4-phosphate + D-Xylulose 5-phosphate (R01067, EC 2.2.1.1). Catalysed by transketolase: BLAC_04285.
(8) D-Erythrose 4-phosphate + Glycerone phosphate => Sedoheptulose 1,7-bisphosphate. Sedoheptulose 1,7-bisphosphate <=> Glycerone phosphate + D-Erythrose 4-phosphate (R01829, EC 4.1.2.13). Catalysed by fructose-bisphosphate aldolase, class II: BLAC_00630.
(9) From the product of step 7: D-Erythrose 4-phosphate + D-Fructose 6-phosphate => Sedoheptulose 7-phosphate + D-Glyceraldehyde 3-phosphate. Sedoheptulose 7-phosphate + D-Glyceraldehyde 3-phosphate <=> D-Erythrose 4-phosphate + D-Fructose 6-phosphate (R08575, EC 2.2.1.2). Catalysed by transaldolase: BLAC_04290.
(10) From the product of step 8: Sedoheptulose 1,7-bisphosphate => Sedoheptulose 7-phosphate. Reaction R01845. No gene is listed for this step.
(11) Sedoheptulose 7-phosphate + D-Glyceraldehyde 3-phosphate <=> D-Ribose 5-phosphate + D-Xylulose 5-phosphate (R01641, EC 2.2.1.1). Catalysed by transketolase: BLAC_04285.
(12) D-Ribose 5-phosphate <=> D-Ribulose 5-phosphate (R01056, EC 5.3.1.6). Catalysed by ribose 5-phosphate isomerase A: BLAC_02105.
(13) From the product of step 11: D-Xylulose 5-phosphate => D-Ribulose 5-phosphate. D-Ribulose 5-phosphate <=> D-Xylulose 5-phosphate (R01529, EC 5.1.3.1). Catalysed by ribulose-phosphate 3-epimerase: BLAC_04035.
(14) D-Ribulose 5-phosphate => D-Ribulose 1,5-bisphosphate. Reaction R01523. No gene is listed for this step.

Further reactions
* Phosphoenolpyruvate => Oxaloacetate. Orthophosphate + Oxaloacetate <=> H2O + Phosphoenolpyruvate + CO2 (R00345, EC 4.1.1.31). Catalysed by phosphoenolpyruvate carboxylase: BLAC_00295.
